Anaplerotic Reactions in Escherichia coli str. K-12 substr. MG1655
Subsystem of eciML1515-basic (HanhanXioyoge/ECOMAP), a genome-scale metabolic model of Escherichia coli str. K-12 substr. MG1655. It holds 8 reactions and 10 genes.
The model file names no subsystems; reactions are grouped by the subsystem or pathway that their identifiers have in BiGG, VMH, KEGG or MetaCyc, so a group may be only a fragment of its pathway.

reaction | equation | compartment | EC | gene rule | PMID
ICL: Isocitrate lyase | Isocitrate + 0.0165007 prot_pool => Glyoxylate + Succinate | cytosol | 4.1.3.1 | aceA | -
MALS: Malate synthase | Acetyl-CoA + Glyoxylate + H2O + 0.348083 prot_pool => Coenzyme A + H+ + L-Malate | cytosol | 2.3.3.9 | aceB or glcB | -
ME1: Malic enzyme (NAD) | L-Malate + Nicotinamide adenine dinucleotide + 0.306365 prot_pool => CO2 + Nicotinamide adenine dinucleotide - reduced + Pyruvate | cytosol | 1.1.1.38, 1.1.1.39 | maeA | -
ME2: Malic enzyme (NADP) | L-Malate + Nicotinamide adenine dinucleotide phosphate + 0.343748 prot_pool => CO2 + Nicotinamide adenine dinucleotide phosphate - reduced + Pyruvate | cytosol | 1.1.1.40 | maeB | -
PPA: Inorganic diphosphatase | H2O + Diphosphate + 0.0140342 prot_pool => H+ + 2 Phosphate | cytosol | 3.6.1.1 | umpG or ppx or ppa | -
PPA2: Inorganic triphosphatase | H2O + Inorganic triphosphate + 0.000945851 prot_pool => H+ + Phosphate + Diphosphate | cytosol | 3.6.1.25 | ppx or umpG | -
PPC: Phosphoenolpyruvate carboxylase | CO2 + H2O + Phosphoenolpyruvate + 0.0509583 prot_pool => H+ + Oxaloacetate + Phosphate | cytosol | 4.1.1.31 | ppc | -
PPCK: Phosphoenolpyruvate carboxykinase | ATP + Oxaloacetate + 24.7276 prot_pool => ADP + CO2 + Phosphoenolpyruvate | cytosol | 4.1.1.49 | pck | -

Genes: aceA, aceB, glcB, maeA, maeB, umpG, ppx, ppa, ppc, pck